AGORA2 Escherichia coli DEC3F: Transport, periplasmatic (part 2 of 6)
Organism: Escherichia coli DEC3F
1141 reactions.

reaction | equation | compartment | EC | gene rule | PMID
L-alanyl-L-glutamine diffusion extracellular to periplasm | L-alanyl-L-glutamine [extracellular space] <-> L-alanyl-L-glutamine [periplasm] | several | - | - | -
L-alanyl-L-glutamine transport via ABC system, periplasmatic | L-alanyl-L-glutamine [periplasm] + ATP [cytosol] + H2O [cytosol] -> ADP [cytosol] + L-alanyl-L-glutamine [cytosol] + H+ [cytosol] + phosphate [cytosol] | several | - | - | -
L-alanyl-L-glutamate diffusion extracellular to periplasm | L-alanyl-L-glutamate [extracellular space] <-> L-alanyl-L-glutamate [periplasm] | several | - | - | -
L-alanyl-L-glutamate transport via ABC system, periplasmatic | L-alanyl-L-glutamate [periplasm] + ATP [cytosol] + H2O [cytosol] -> ADP [cytosol] + L-alanyl-L-glutamate [cytosol] + H+ [cytosol] + phosphate [cytosol] | several | - | - | -
L-alanylglycine diffusion extracellular to periplasm | L-alanylglycine [extracellular space] <-> L-alanylglycine [periplasm] | several | - | - | -
L-alanylglycine transport via ABC system, periplasmatic | L-alanylglycine [periplasm] + ATP [cytosol] + H2O [cytosol] -> ADP [cytosol] + L-alanylglycine [cytosol] + H+ [cytosol] + phosphate [cytosol] | several | - | - | -
L-alanyl-L-histidine diffusion extracellular to periplasm | L-alanyl-L-histidine [extracellular space] <-> L-alanyl-L-histidine [periplasm] | several | - | - | -
L-alanyl-L-histidine transport via ABC system, periplasmatic | L-alanyl-L-histidine [periplasm] + ATP [cytosol] + H2O [cytosol] -> ADP [cytosol] + L-alanyl-L-histidine [cytosol] + H+ [cytosol] + phosphate [cytosol] | several | - | - | -
L-alanyl-L-leucine diffusion extracellular to periplasm | L-alanyl-L-leucine [extracellular space] <-> L-alanyl-L-leucine [periplasm] | several | - | - | -
L-alanyl-L-leucine transport via ABC system, periplasmatic | L-alanyl-L-leucine [periplasm] + ATP [cytosol] + H2O [cytosol] -> ADP [cytosol] + L-alanyl-L-leucine [cytosol] + H+ [cytosol] + phosphate [cytosol] | several | - | - | -
L-alanyl-L-threonine diffusion extracellular to periplasm | L-alanyl-L-threonine [extracellular space] <-> L-alanyl-L-threonine [periplasm] | several | - | - | -
L-alanyl-L-threonine transport via ABC system, periplasmatic | L-alanyl-L-threonine [periplasm] + ATP [cytosol] + H2O [cytosol] -> ADP [cytosol] + L-alanyl-L-threonine [cytosol] + H+ [cytosol] + phosphate [cytosol] | several | - | - | -
D-alanine diffusion extracellular to periplasm | D-alanine [extracellular space] <-> D-alanine [periplasm] | several | - | - | -
D-Alanine Transport via Proton Symport, periplasmatic | D-alanine [periplasm] + H+ [periplasm] <-> D-alanine [cytosol] + H+ [cytosol] | several | - | - | -
L-alanine diffusion extracellular to periplasm | L-alanine [extracellular space] <-> L-alanine [periplasm] | several | - | - | -
Transport of Alanine via Pat4, periplasmatic | L-alanine [periplasm] <-> L-alanine [cytosol] | several | - | - | -
L-alanine transport in via proton symport, periplasmatic | L-alanine [periplasm] + H+ [periplasm] -> L-alanine [cytosol] + H+ [cytosol] | several | - | - | -
Allantoin diffusion extracellular to periplasm | Allantoin [extracellular space] <-> Allantoin [periplasm] | several | - | - | -
Allatoin transport in via proton symport, periplasmatic | Allantoin [periplasm] + H+ [periplasm] <-> Allantoin [cytosol] + H+ [cytosol] | several | - | - | -
4-Hydroxyalprazolam Glucuronide diffusion extracellular to periplasm | 4-Hydroxyalprazolam Glucuronide [extracellular space] <-> 4-Hydroxyalprazolam Glucuronide [periplasm] | several | - | - | -
Glucuronate transport in via proton symport 4-Hydroxyalprazolam Glucuronide, periplasmatic | 4-Hydroxyalprazolam Glucuronide [periplasm] + H+ [periplasm] -> 4-Hydroxyalprazolam Glucuronide [cytosol] + H+ [cytosol] | several | - | - | -
beta-glucuronidase reaction product export 4-Hydroxyalprazolam, periplasmatic | 4-Hydroxyalprazolam [cytosol] -> 4-Hydroxyalprazolam [periplasm] | several | - | - | -
4-Hydroxyalprazolam diffusion extracellular to periplasm | 4-Hydroxyalprazolam [extracellular space] <-> 4-Hydroxyalprazolam [periplasm] | several | - | - | -
Alpha-Hydroxyalprazolam Glucuronide diffusion extracellular to periplasm | Alpha-Hydroxyalprazolam Glucuronide [extracellular space] <-> Alpha-Hydroxyalprazolam Glucuronide [periplasm] | several | - | - | -
Glucuronate transport in via proton symport Alpha-Hydroxyalprazolam Glucuronide, periplasmatic | Alpha-Hydroxyalprazolam Glucuronide [periplasm] + H+ [periplasm] -> Alpha-Hydroxyalprazolam Glucuronide [cytosol] + H+ [cytosol] | several | - | - | -
beta-glucuronidase reaction product export Alpha-Hydroxyalprazolam, periplasmatic | Alpha-Hydroxyalprazolam [cytosol] -> Alpha-Hydroxyalprazolam [periplasm] | several | - | - | -
Alpha-Hydroxyalprazolam diffusion extracellular to periplasm | Alpha-Hydroxyalprazolam [extracellular space] <-> Alpha-Hydroxyalprazolam [periplasm] | several | - | - | -
Desmethylalfentanil Glucuronide (AM14 Glucuronide) diffusion extracellular to periplasm | Desmethylalfentanil Glucuronide (AM14 Glucuronide) [extracellular space] <-> Desmethylalfentanil Glucuronide (AM14 Glucuronide) [periplasm] | several | - | - | -
Glucuronate transport in via proton symport Desmethylalfentanil Glucuronide (AM14 Glucuronide), periplasmatic | Desmethylalfentanil Glucuronide (AM14 Glucuronide) [periplasm] + H+ [periplasm] -> Desmethylalfentanil Glucuronide (AM14 Glucuronide) [cytosol] + H+ [cytosol] | several | - | - | -
beta-glucuronidase reaction product export Desmethylalfentanil (AM14), periplasmatic | Desmethylalfentanil (AM14) [cytosol] -> Desmethylalfentanil (AM14) [periplasm] | several | - | - | -
Desmethylalfentanil (AM14) diffusion extracellular to periplasm | Desmethylalfentanil (AM14) [extracellular space] <-> Desmethylalfentanil (AM14) [periplasm] | several | - | - | -
beta-glucuronidase reaction product export AM1c (cyclosporine), periplasmatic | AM1c (cyclosporine) [cytosol] -> AM1c (cyclosporine) [periplasm] | several | - | - | -
AM1c (cyclosporine) diffusion extracellular to periplasm | AM1c (cyclosporine) [extracellular space] <-> AM1c (cyclosporine) [periplasm] | several | - | - | -
AM1c-glucuronide (cyclosporine) diffusion extracellular to periplasm | AM1c-glucuronide (cyclosporine) [extracellular space] <-> AM1c-glucuronide (cyclosporine) [periplasm] | several | - | - | -
Glucuronate transport in via proton symport AM1c-glucuronide (cyclosporine), periplasmatic | AM1c-glucuronide (cyclosporine) [periplasm] + H+ [periplasm] -> AM1c-glucuronide (cyclosporine) [cytosol] + H+ [cytosol] | several | - | - | -
N-(4-Hydroxyphenyl)Propanamide Glucuronide (AM5 Glucuronide) diffusion extracellular to periplasm | N-(4-Hydroxyphenyl)Propanamide Glucuronide (AM5 Glucuronide) [extracellular space] <-> N-(4-Hydroxyphenyl)Propanamide Glucuronide (AM5 Glucuronide) [periplasm] | several | - | - | -
Glucuronate transport in via proton symport N-(4-Hydroxyphenyl)Propanamide Glucuronide (AM5 Glucuronide), periplasmatic | N-(4-Hydroxyphenyl)Propanamide Glucuronide (AM5 Glucuronide) [periplasm] + H+ [periplasm] -> N-(4-Hydroxyphenyl)Propanamide Glucuronide (AM5 Glucuronide) [cytosol] + H+ [cytosol] | several | - | - | -
beta-glucuronidase reaction product export N-(4-Hydroxyphenyl)Propanamide (AM5), periplasmatic | N-(4-Hydroxyphenyl)Propanamide (AM5) [cytosol] -> N-(4-Hydroxyphenyl)Propanamide (AM5) [periplasm] | several | - | - | -
N-(4-Hydroxyphenyl)Propanamide (AM5) diffusion extracellular to periplasm | N-(4-Hydroxyphenyl)Propanamide (AM5) [extracellular space] <-> N-(4-Hydroxyphenyl)Propanamide (AM5) [periplasm] | several | - | - | -
Desmethylnoralfentanil Glucuronide (AM6 Glucuronide) diffusion extracellular to periplasm | Desmethylnoralfentanil Glucuronide (AM6 Glucuronide) [extracellular space] <-> Desmethylnoralfentanil Glucuronide (AM6 Glucuronide) [periplasm] | several | - | - | -
Glucuronate transport in via proton symport Desmethylnoralfentanil Glucuronide (AM6 Glucuronide), periplasmatic | Desmethylnoralfentanil Glucuronide (AM6 Glucuronide) [periplasm] + H+ [periplasm] -> Desmethylnoralfentanil Glucuronide (AM6 Glucuronide) [cytosol] + H+ [cytosol] | several | - | - | -
beta-glucuronidase reaction product export Desmethylnoralfentanil (AM6), periplasmatic | Desmethylnoralfentanil (AM6) [cytosol] -> Desmethylnoralfentanil (AM6) [periplasm] | several | - | - | -
Desmethylnoralfentanil (AM6) diffusion extracellular to periplasm | Desmethylnoralfentanil (AM6) [extracellular space] <-> Desmethylnoralfentanil (AM6) [periplasm] | several | - | - | -
Carboxylamiodarone Glucuronide (M19) diffusion extracellular to periplasm | Carboxylamiodarone Glucuronide (M19) [extracellular space] <-> Carboxylamiodarone Glucuronide (M19) [periplasm] | several | - | - | -
Glucuronate transport in via proton symport Carboxylamiodarone Glucuronide (M19), periplasmatic | Carboxylamiodarone Glucuronide (M19) [periplasm] + H+ [periplasm] -> Carboxylamiodarone Glucuronide (M19) [cytosol] + H+ [cytosol] | several | - | - | -
beta-glucuronidase reaction product export Carboxylamiodarone (M12), periplasmatic | Carboxylamiodarone (M12) [cytosol] -> Carboxylamiodarone (M12) [periplasm] | several | - | - | -
Carboxylamiodarone (M12) diffusion extracellular to periplasm | Carboxylamiodarone (M12) [extracellular space] <-> Carboxylamiodarone (M12) [periplasm] | several | - | - | -
Amiodarone Glucuronide (M16) diffusion extracellular to periplasm | Amiodarone Glucuronide (M16) [extracellular space] <-> Amiodarone Glucuronide (M16) [periplasm] | several | - | - | -
Glucuronate transport in via proton symport Amiodarone Glucuronide (M16), periplasmatic | Amiodarone Glucuronide (M16) [periplasm] + H+ [periplasm] -> Amiodarone Glucuronide (M16) [cytosol] + H+ [cytosol] | several | - | - | -
beta-glucuronidase reaction product export Amiodarone, periplasmatic | Amiodarone [cytosol] -> Amiodarone [periplasm] | several | - | - | -
Amiodarone diffusion extracellular to periplasm | Amiodarone [extracellular space] <-> Amiodarone [periplasm] | several | - | - | -
Amantadine M6 Glucuronide diffusion extracellular to periplasm | Amantadine M6 Glucuronide [extracellular space] <-> Amantadine M6 Glucuronide [periplasm] | several | - | - | -
Glucuronate transport in via proton symport Amantadine M6 Glucuronide, periplasmatic | Amantadine M6 Glucuronide [periplasm] + H+ [periplasm] -> Amantadine M6 Glucuronide [cytosol] + H+ [cytosol] | several | - | - | -
beta-glucuronidase reaction product export Oxidation Product Of M3 M6, periplasmatic | Oxidation Product Of M3 M6 [cytosol] -> Oxidation Product Of M3 M6 [periplasm] | several | - | - | -
Oxidation Product Of M3 M6 diffusion extracellular to periplasm | Oxidation Product Of M3 M6 [extracellular space] <-> Oxidation Product Of M3 M6 [periplasm] | several | - | - | -
4-Aminobenzoylglycine Glucuronide diffusion extracellular to periplasm | 4-Aminobenzoylglycine Glucuronide [extracellular space] <-> 4-Aminobenzoylglycine Glucuronide [periplasm] | several | - | - | -
Glucuronate transport in via proton symport 4-Aminobenzoylglycine Glucuronide, periplasmatic | 4-Aminobenzoylglycine Glucuronide [periplasm] + H+ [periplasm] -> 4-Aminobenzoylglycine Glucuronide [cytosol] + H+ [cytosol] | several | - | - | -
beta-glucuronidase reaction product export 4-Aminobenzoylglycine, periplasmatic | 4-Aminobenzoylglycine [cytosol] -> 4-Aminobenzoylglycine [periplasm] | several | - | - | -
4-Aminobenzoylglycine diffusion extracellular to periplasm | 4-Aminobenzoylglycine [extracellular space] <-> 4-Aminobenzoylglycine [periplasm] | several | - | - | -
7-Amino Nitrozepam diffusion extracellular to periplasm | 7-Amino Nitrozepam [extracellular space] <-> 7-Amino Nitrozepam [periplasm] | several | - | - | -
L-arabinose diffusion extracellular to periplasm | L-arabinose [extracellular space] <-> L-arabinose [periplasm] | several | - | - | -
L-arabinose transport via ABC system, periplasmatic | L-arabinose [periplasm] + ATP [cytosol] + H2O [cytosol] -> ADP [cytosol] + L-arabinose [cytosol] + H+ [cytosol] + phosphate [cytosol] | several | 3.6.3.17 | - | -
L-arabinose transport via proton symport, periplasmatic | L-arabinose [periplasm] + H+ [periplasm] <-> L-arabinose [cytosol] + H+ [cytosol] | several | - | - | -
Arbutin diffusion extracellular to periplasm | Arbutin [extracellular space] <-> Arbutin [periplasm] | several | - | - | -
arbutin transport via PEP:Pyr PTS, periplasmatic | Arbutin [periplasm] + Phosphoenolpyruvate [cytosol] -> Arbutin 6-phosphate [cytosol] + Pyruvate [cytosol] | several | - | - | -
L-arginine diffusion extracellular to periplasm | L-arginine [extracellular space] <-> L-arginine [periplasm] | several | - | - | -
Y+Lat2 Utilized Transport, periplasmatic | L-arginine [periplasm] + Ornithine [cytosol] <-> L-arginine [cytosol] + Ornithine [periplasm] | several | - | - | -
ornithine transport via ABC system, periplasmatic | ATP [cytosol] + H2O [cytosol] + Ornithine [periplasm] -> ADP [cytosol] + H+ [cytosol] + Ornithine [cytosol] + phosphate [cytosol] | several | 3.6.3.21 | - | -
putrescine/ornithine antiporter, periplasmatic | Ornithine [cytosol] + Putrescine [periplasm] <-> Ornithine [periplasm] + Putrescine [cytosol] | several | - | - | -
Ornithine diffusion extracellular to periplasm | Ornithine [extracellular space] <-> Ornithine [periplasm] | several | - | - | -
putrescine excretion (cytosol to extracellular), periplasmatic | Putrescine [cytosol] -> Putrescine [periplasm] | several | - | - | -
Putrescine-ABC transport, periplasmatic | ATP [cytosol] + H2O [cytosol] + Putrescine [periplasm] -> ADP [cytosol] + H+ [cytosol] + phosphate [cytosol] + Putrescine [cytosol] | several | 3.6.3.31 | - | -
putrescine transport in via proton symport, periplasmatic | H+ [periplasm] + Putrescine [periplasm] -> H+ [cytosol] + Putrescine [cytosol] | several | - | - | -
Putrescine diffusion extracellular to periplasm | Putrescine [extracellular space] <-> Putrescine [periplasm] | several | - | - | -
L-asparagine diffusion extracellular to periplasm | L-asparagine [extracellular space] <-> L-asparagine [periplasm] | several | - | - | -
L-asparagine reversible transport via proton symport, periplasmatic | L-asparagine [periplasm] + H+ [periplasm] <-> L-asparagine [cytosol] + H+ [cytosol] | several | - | - | -
arsenite diffusion extracellular to periplasm | arsenite [extracellular space] <-> arsenite [periplasm] | several | - | - | -
arsenite transport via diffusion, periplasmatic | arsenite [periplasm] <-> arsenite [cytosol] | several | - | - | -
arsenate diffusion extracellular to periplasm | arsenate [extracellular space] <-> arsenate [periplasm] | several | - | - | -
Arsenate transport via permease, periplasmatic | arsenate [periplasm] <-> arsenate [cytosol] | several | - | - | -
L-aspartate diffusion extracellular to periplasm | L-aspartate [extracellular space] <-> L-aspartate [periplasm] | several | - | - | -
L-aspartate transport via ABC system, periplasmatic | L-aspartate [periplasm] + ATP [cytosol] + H2O [cytosol] -> ADP [cytosol] + L-aspartate [cytosol] + H+ [cytosol] + phosphate [cytosol] | several | 3.6.3.21 | - | -
Aspartate transport via proton symport (2 H) irreversible, periplasmatic | L-aspartate [periplasm] + 2 H+ [periplasm] -> L-aspartate [cytosol] + 2 H+ [cytosol] | several | - | - | -
L-asparate transport via proton symport (3 H), periplasmatic | L-aspartate [periplasm] + 3 H+ [periplasm] -> L-aspartate [cytosol] + 3 H+ [cytosol] | several | - | - | -
beta-glucuronidase reaction product export atorvastatin-acid, periplasmatic | atorvastatin-acid [cytosol] -> atorvastatin-acid [periplasm] | several | - | - | -
atorvastatin-acid diffusion extracellular to periplasm | atorvastatin-acid [extracellular space] <-> atorvastatin-acid [periplasm] | several | - | - | -
atorvastatin-acyl-glucuronide / G2 diffusion extracellular to periplasm | atorvastatin-acyl-glucuronide / G2 [extracellular space] <-> atorvastatin-acyl-glucuronide / G2 [periplasm] | several | - | - | -
Glucuronate transport in via proton symport atorvastatin-acyl-glucuronide / G2, periplasmatic | atorvastatin-acyl-glucuronide / G2 [periplasm] + H+ [periplasm] -> atorvastatin-acyl-glucuronide / G2 [cytosol] + H+ [cytosol] | several | - | - | -
atorvastatin-ether-glucuronide -G1 diffusion extracellular to periplasm | atorvastatin-ether-glucuronide -G1 [extracellular space] <-> atorvastatin-ether-glucuronide -G1 [periplasm] | several | - | - | -
Glucuronate transport in via proton symport atorvastatin-ether-glucuronide -G1, periplasmatic | atorvastatin-ether-glucuronide -G1 [periplasm] + H+ [periplasm] -> atorvastatin-ether-glucuronide -G1 [cytosol] + H+ [cytosol] | several | - | - | -
atorvastatin-lactone-ether-glucuronide / G3 diffusion extracellular to periplasm | atorvastatin-lactone-ether-glucuronide / G3 [extracellular space] <-> atorvastatin-lactone-ether-glucuronide / G3 [periplasm] | several | - | - | -
Glucuronate transport in via proton symport atorvastatin-lactone-ether-glucuronide / G3, periplasmatic | atorvastatin-lactone-ether-glucuronide / G3 [periplasm] + H+ [periplasm] -> atorvastatin-lactone-ether-glucuronide / G3 [cytosol] + H+ [cytosol] | several | - | - | -
beta-glucuronidase reaction product export atorvastatin-lactone, periplasmatic | atorvastatin-lactone [cytosol] -> atorvastatin-lactone [periplasm] | several | - | - | -
atorvastatin-lactone diffusion extracellular to periplasm | atorvastatin-lactone [extracellular space] <-> atorvastatin-lactone [periplasm] | several | - | - | -
Bis-(P-Hydroxy-Phenyl)-Pyridyl-2-Methane Glucuronide diffusion extracellular to periplasm | Bis-(P-Hydroxy-Phenyl)-Pyridyl-2-Methane Glucuronide [extracellular space] <-> Bis-(P-Hydroxy-Phenyl)-Pyridyl-2-Methane Glucuronide [periplasm] | several | - | - | -
Glucuronate transport in via proton symport Bis-(P-Hydroxy-Phenyl)-Pyridyl-2-Methane Glucuronide, periplasmatic | Bis-(P-Hydroxy-Phenyl)-Pyridyl-2-Methane Glucuronide [periplasm] + H+ [periplasm] -> Bis-(P-Hydroxy-Phenyl)-Pyridyl-2-Methane Glucuronide [cytosol] + H+ [cytosol] | several | - | - | -
beta-glucuronidase reaction product export (Bis-(P-Hydroxyphenyl)-Pyridyl-2-Methane, periplasmatic | (Bis-(P-Hydroxyphenyl)-Pyridyl-2-Methane [cytosol] -> (Bis-(P-Hydroxyphenyl)-Pyridyl-2-Methane [periplasm] | several | - | - | -
(Bis-(P-Hydroxyphenyl)-Pyridyl-2-Methane diffusion extracellular to periplasm | (Bis-(P-Hydroxyphenyl)-Pyridyl-2-Methane [extracellular space] <-> (Bis-(P-Hydroxyphenyl)-Pyridyl-2-Methane [periplasm] | several | - | - | -
beta-glucuronidase reaction product export BILR 355, periplasmatic | BILR 355 [cytosol] -> BILR 355 [periplasm] | several | - | - | -
BILR 355 diffusion extracellular to periplasm | BILR 355 [extracellular space] <-> BILR 355 [periplasm] | several | - | - | -
BILR M10 diffusion extracellular to periplasm | BILR M10 [extracellular space] <-> BILR M10 [periplasm] | several | - | - | -
Glucuronate transport in via proton symport BILR M10, periplasmatic | BILR M10 [periplasm] + H+ [periplasm] -> BILR M10 [cytosol] + H+ [cytosol] | several | - | - | -
BILR M12 diffusion extracellular to periplasm | BILR M12 [extracellular space] <-> BILR M12 [periplasm] | several | - | - | -
Glucuronate transport in via proton symport BILR M12, periplasmatic | BILR M12 [periplasm] + H+ [periplasm] -> BILR M12 [cytosol] + H+ [cytosol] | several | - | - | -
beta-glucuronidase reaction product export BILR M14, periplasmatic | BILR M14 [cytosol] -> BILR M14 [periplasm] | several | - | - | -
BILR M14 diffusion extracellular to periplasm | BILR M14 [extracellular space] <-> BILR M14 [periplasm] | several | - | - | -
BILR M15 diffusion extracellular to periplasm | BILR M15 [extracellular space] <-> BILR M15 [periplasm] | several | - | - | -
Glucuronate transport in via proton symport BILR M15, periplasmatic | BILR M15 [periplasm] + H+ [periplasm] -> BILR M15 [cytosol] + H+ [cytosol] | several | - | - | -
BILR M16 diffusion extracellular to periplasm | BILR M16 [extracellular space] <-> BILR M16 [periplasm] | several | - | - | -
Glucuronate transport in via proton symport BILR M16, periplasmatic | BILR M16 [periplasm] + H+ [periplasm] -> BILR M16 [cytosol] + H+ [cytosol] | several | - | - | -
beta-glucuronidase reaction product export BILR M7, periplasmatic | BILR M7 [cytosol] -> BILR M7 [periplasm] | several | - | - | -
BILR M7 diffusion extracellular to periplasm | BILR M7 [extracellular space] <-> BILR M7 [periplasm] | several | - | - | -
Bosentan Glucuronide diffusion extracellular to periplasm | Bosentan Glucuronide [extracellular space] <-> Bosentan Glucuronide [periplasm] | several | - | - | -
Glucuronate transport in via proton symport Bosentan Glucuronide, periplasmatic | Bosentan Glucuronide [periplasm] + H+ [periplasm] -> Bosentan Glucuronide [cytosol] + H+ [cytosol] | several | - | - | -
beta-glucuronidase reaction product export Bosentan, periplasmatic | Bosentan [cytosol] -> Bosentan [periplasm] | several | - | - | -
Bosentan diffusion extracellular to periplasm | Bosentan [extracellular space] <-> Bosentan [periplasm] | several | - | - | -
Biotin diffusion extracellular to periplasm | Biotin [extracellular space] <-> Biotin [periplasm] | several | - | - | -
Biotin uptake via permease (reversible), periplasmatic | Biotin [periplasm] <-> Biotin [cytosol] | several | - | - | -
butanesulfonate diffusion extracellular to periplasm | butanesulfonate [extracellular space] <-> butanesulfonate [periplasm] | several | - | - | -
butanesulfonate transport via ABC system, periplasmatic | ATP [cytosol] + butanesulfonate [periplasm] + H2O [cytosol] -> ADP [cytosol] + butanesulfonate [cytosol] + H+ [cytosol] + phosphate [cytosol] | several | - | - | -
Benzamide transport via proton symport, periplasm | Benzamide [periplasm] + H+ [periplasm] <-> Benzamide [cytosol] + H+ [cytosol] | several | - | - | -
Benzoic Acid Glucuronide diffusion extracellular to periplasm | Benzoic Acid Glucuronide [extracellular space] <-> Benzoic Acid Glucuronide [periplasm] | several | - | - | -
Glucuronate transport in via proton symport Benzoic Acid Glucuronide, periplasmatic | Benzoic Acid Glucuronide [periplasm] + H+ [periplasm] -> Benzoic Acid Glucuronide [cytosol] + H+ [cytosol] | several | - | - | -
beta-glucuronidase reaction product export Benzoate, periplasmatic | benzoate [cytosol] -> benzoate [periplasm] | several | - | - | -
benzoate diffusion extracellular to periplasm | benzoate [extracellular space] <-> benzoate [periplasm] | several | - | - | -
chenodeoxycholate diffusion extracellular to periplasm | chenodeoxycholate [extracellular space] <-> chenodeoxycholate [periplasm] | several | - | - | -
Bile acid transport, chenodeoxycholate, periplasmatic | chenodeoxycholate [periplasm] + H+ [periplasm] <-> chenodeoxycholate [cytosol] + H+ [cytosol] | several | - | - | -
calcium(2+) diffusion extracellular to periplasm | calcium(2+) [extracellular space] <-> calcium(2+) [periplasm] | several | 3.6.3.8 | - | -
Calcium transport via proton antiport, irreversible, periplasmatic | calcium(2+) [periplasm] + H+ [cytosol] -> calcium(2+) [cytosol] + H+ [periplasm] | several | - | - | -
S-carboxy ibuprofen glucuronide diffusion extracellular to periplasm | S-carboxy ibuprofen glucuronide [extracellular space] <-> S-carboxy ibuprofen glucuronide [periplasm] | several | - | - | -
Glucuronate transport in via proton symport (in),S-carboxy ibuprofen glucuronide, periplasmatic | S-carboxy ibuprofen glucuronide [periplasm] + H+ [periplasm] -> S-carboxy ibuprofen glucuronide [cytosol] + H+ [cytosol] | several | - | - | -
beta-glucuronidase reaction product export,S-carboxy ibuprofen, periplasmatic | S-carboxy ibuprofen [cytosol] -> S-carboxy ibuprofen [periplasm] | several | - | - | -
S-carboxy ibuprofen diffusion extracellular to periplasm | S-carboxy ibuprofen [extracellular space] <-> S-carboxy ibuprofen [periplasm] | several | - | - | -
Cob(I)alamin diffusion extracellular to periplasm | Cob(I)alamin [extracellular space] <-> Cob(I)alamin [periplasm] | several | - | - | -
Cob(1)alamin transport via ABC system, periplasmatic | ATP [cytosol] + Cob(I)alamin [periplasm] + H2O [cytosol] -> ADP [cytosol] + Cob(I)alamin [cytosol] + H+ [cytosol] + phosphate [cytosol] | several | 3.6.3.33 | - | -
Cobalamin secretion, periplasmatic | Cob(I)alamin [cytosol] -> Cob(I)alamin [periplasm] | several | - | - | -
Cob(II)alamin diffusion extracellular to periplasm | Cob(II)alamin [extracellular space] <-> Cob(II)alamin [periplasm] | several | - | - | -
Cob(II)alamin transport via ABC system, periplasmatic | ATP [cytosol] + Cob(II)alamin [periplasm] + H2O [cytosol] -> ADP [cytosol] + Cob(II)alamin [cytosol] + H+ [cytosol] + phosphate [cytosol] | several | - | - | -
Carbamazepine Glucuronide diffusion extracellular to periplasm | Carbamazepine Glucuronide [extracellular space] <-> Carbamazepine Glucuronide [periplasm] | several | - | - | -
Glucuronate transport in via proton symport Carbamazepine Glucuronide, periplasmatic | Carbamazepine Glucuronide [periplasm] + H+ [periplasm] -> Carbamazepine Glucuronide [cytosol] + H+ [cytosol] | several | - | - | -
beta-glucuronidase reaction product export Carbamazepine, periplasmatic | Carbamazepine [cytosol] -> Carbamazepine [periplasm] | several | - | - | -
Carbamazepine diffusion extracellular to periplasm | Carbamazepine [extracellular space] <-> Carbamazepine [periplasm] | several | - | - | -
cadmium transport out via ABC system, periplasmatic | ATP [cytosol] + Cadmium [cytosol] + H2O [cytosol] -> ADP [cytosol] + Cadmium [periplasm] + H+ [cytosol] + phosphate [cytosol] | several | - | - | -
Cadmium diffusion extracellular to periplasm | Cadmium [extracellular space] <-> Cadmium [periplasm] | several | - | - | -
CD6168 Glucuronide diffusion extracellular to periplasm | CD6168 Glucuronide [extracellular space] <-> CD6168 Glucuronide [periplasm] | several | - | - | -
Glucuronate transport in via proton symport CD6168 Glucuronide, periplasmatic | CD6168 Glucuronide [periplasm] + H+ [periplasm] -> CD6168 Glucuronide [cytosol] + H+ [cytosol] | several | - | - | -
beta-glucuronidase reaction product export CD6168, periplasmatic | CD6168 [cytosol] -> CD6168 [periplasm] | several | - | - | -
CD6168 diffusion extracellular to periplasm | CD6168 [extracellular space] <-> CD6168 [periplasm] | several | - | - | -
L-cysteinylglycine diffusion extracellular to periplasm | L-cysteinylglycine [extracellular space] <-> L-cysteinylglycine [periplasm] | several | - | - | -
L-cysteinylglycine transport via ABC system, periplasmatic | ATP [cytosol] + L-cysteinylglycine [periplasm] + H2O [cytosol] -> ADP [cytosol] + L-cysteinylglycine [cytosol] + H+ [cytosol] + phosphate [cytosol] | several | - | - | -
Chloramphenicol 3-Glucuronide diffusion extracellular to periplasm | Chloramphenicol 3-Glucuronide [extracellular space] <-> Chloramphenicol 3-Glucuronide [periplasm] | several | - | - | -
Glucuronate transport in via proton symport Chloramphenicol 3-Glucuronide, periplasmatic | Chloramphenicol 3-Glucuronide [periplasm] + H+ [periplasm] -> Chloramphenicol 3-Glucuronide [cytosol] + H+ [cytosol] | several | - | - | -
beta-glucuronidase reaction product export Chloramphenicol, periplasmatic | Chloramphenicol [cytosol] -> Chloramphenicol [periplasm] | several | - | - | -
Chloramphenicol diffusion extracellular to periplasm | Chloramphenicol [extracellular space] <-> Chloramphenicol [periplasm] | several | - | - | -
Cholate diffusion extracellular to periplasm | Cholate [extracellular space] <-> Cholate [periplasm] | several | - | - | -
Bile acid transport, cholate, periplasmatic | Cholate [periplasm] + H+ [periplasm] <-> Cholate [cytosol] + H+ [cytosol] | several | - | - | -
Choline diffusion extracellular to periplasm | Choline [extracellular space] <-> Choline [periplasm] | several | - | - | -
choline transport via proton symport, reversible, periplasmatic | Choline [periplasm] + H+ [periplasm] <-> Choline [cytosol] + H+ [cytosol] | several | - | - | -
Citrate diffusion extracellular to periplasm | Citrate [extracellular space] <-> Citrate [periplasm] | several | - | - | -
Citrate transport via succinate antiport, periplasmatic | Citrate [periplasm] + Succinate [cytosol] <-> Citrate [cytosol] + Succinate [periplasm] | several | - | - | -
succinate transport via proton symport (2 H), periplasmatic | 2 H+ [periplasm] + Succinate [periplasm] -> 2 H+ [cytosol] + Succinate [cytosol] | several | - | - | -
Succinate transport via diffusion, periplasmatic | Succinate [cytosol] <-> Succinate [periplasm] | several | - | - | -
Succintate transport via proton symport (3 H), periplasmatic | 3 H+ [periplasm] + Succinate [periplasm] -> 3 H+ [cytosol] + Succinate [cytosol] | several | - | - | -
Succinate diffusion extracellular to periplasm | Succinate [extracellular space] <-> Succinate [periplasm] | several | - | - | -
Carboxycelecoxib Glucuronide diffusion extracellular to periplasm | Carboxycelecoxib Glucuronide [extracellular space] <-> Carboxycelecoxib Glucuronide [periplasm] | several | - | - | -
Glucuronate transport in via proton symport Carboxycelecoxib Glucuronide, periplasmatic | Carboxycelecoxib Glucuronide [periplasm] + H+ [periplasm] -> Carboxycelecoxib Glucuronide [cytosol] + H+ [cytosol] | several | - | - | -
beta-glucuronidase reaction product export Carboxycelecoxib, periplasmatic | Carboxycelecoxib [cytosol] -> Carboxycelecoxib [periplasm] | several | - | - | -
Carboxycelecoxib diffusion extracellular to periplasm | Carboxycelecoxib [extracellular space] <-> Carboxycelecoxib [periplasm] | several | - | - | -
Celecoxib Glucuronide diffusion extracellular to periplasm | Celecoxib Glucuronide [extracellular space] <-> Celecoxib Glucuronide [periplasm] | several | - | - | -
Glucuronate transport in via proton symport Celecoxib Glucuronide, periplasmatic | Celecoxib Glucuronide [periplasm] + H+ [periplasm] -> Celecoxib Glucuronide [cytosol] + H+ [cytosol] | several | - | - | -
beta-glucuronidase reaction product export Celecoxib, periplasmatic | Celecoxib [cytosol] -> Celecoxib [periplasm] | several | - | - | -
Celecoxib diffusion extracellular to periplasm | Celecoxib [extracellular space] <-> Celecoxib [periplasm] | several | - | - | -
beta-glucuronidase reaction product export Clopidogrel Carboxylic Acid, periplasmatic | Clopidogrel Carboxylic Acid [cytosol] -> Clopidogrel Carboxylic Acid [periplasm] | several | - | - | -
Clopidogrel Carboxylic Acid diffusion extracellular to periplasm | Clopidogrel Carboxylic Acid [extracellular space] <-> Clopidogrel Carboxylic Acid [periplasm] | several | - | - | -
Clopidogrel Acyl-Beta-D-Glucuronide diffusion extracellular to periplasm | Clopidogrel Acyl-Beta-D-Glucuronide [extracellular space] <-> Clopidogrel Acyl-Beta-D-Glucuronide [periplasm] | several | - | - | -
Glucuronate transport in via proton symport Clopidogrel Acyl-Beta-D-Glucuronide, periplasmatic | Clopidogrel Acyl-Beta-D-Glucuronide [periplasm] + H+ [periplasm] -> Clopidogrel Acyl-Beta-D-Glucuronide [cytosol] + H+ [cytosol] | several | - | - | -
Chloride diffusion extracellular to periplasm | Chloride [extracellular space] <-> Chloride [periplasm] | several | - | - | -
Major Facilitator(MFS) TCDB:2.A.1.14.6, periplasmatic | Chloride [periplasm] <-> Chloride [cytosol] | several | - | - | -
carbon dioxide diffusion extracellular to periplasm | CO2 [extracellular space] <-> CO2 [periplasm] | several | - | - | -
CO2 Transporter via Diffusion, periplasmatic | CO2 [periplasm] <-> CO2 [cytosol] | several | - | - | -
Co2+ diffusion extracellular to periplasm | Co2+ [extracellular space] <-> Co2+ [periplasm] | several | - | - | -
cobalt transport in/out via permease (no H+), periplasmatic | Co2+ [cytosol] <-> Co2+ [periplasm] | several | - | - | -
L-Carnitine diffusion extracellular to periplasm | L-Carnitine [extracellular space] <-> L-Carnitine [periplasm] | several | - | - | -
Carnitine/butyrobetaine antiporter, periplasmatic | L-Carnitine [periplasm] + gamma-butyrobetaine [cytosol] <-> L-Carnitine [cytosol] + gamma-butyrobetaine [periplasm] | several | - | - | -
gamma-butyrobetaine diffusion extracellular to periplasm | gamma-butyrobetaine [extracellular space] <-> gamma-butyrobetaine [periplasm] | several | - | - | -
beta-glucuronidase reaction product export cerivastatin-M1, periplasmatic | cerivastatin-M1 [cytosol] -> cerivastatin-M1 [periplasm] | several | - | - | -
cerivastatin-M1 diffusion extracellular to periplasm | cerivastatin-M1 [extracellular space] <-> cerivastatin-M1 [periplasm] | several | - | - | -
beta-glucuronidase reaction product export cerivastatin-M23, periplasmatic | cerivastatin-M23 [cytosol] -> cerivastatin-M23 [periplasm] | several | - | - | -
cerivastatin-M23 diffusion extracellular to periplasm | cerivastatin-M23 [extracellular space] <-> cerivastatin-M23 [periplasm] | several | - | - | -
cytosine diffusion extracellular to periplasm | cytosine [extracellular space] <-> cytosine [periplasm] | several | - | - | -
cytosine transport in via proton symport, periplasmatic | cytosine [periplasm] + H+ [periplasm] -> cytosine [cytosol] + H+ [cytosol] | several | - | - | -
crotonobetaine diffusion extracellular to periplasm | crotonobetaine [extracellular space] <-> crotonobetaine [periplasm] | several | - | - | -
Crotonobetaine transport, periplasmatic | crotonobetaine [cytosol] -> crotonobetaine [periplasm] | several | - | - | -
Cu2+ diffusion extracellular to periplasm | Cu2+ [extracellular space] <-> Cu2+ [periplasm] | several | - | - | -
Copper transport via ABC system, periplasmatic | ATP [cytosol] + Cu2+ [periplasm] + H2O [cytosol] -> ADP [cytosol] + Cu2+ [cytosol] + H+ [cytosol] + phosphate [cytosol] | several | - | - | -
Copper export via ATPase, periplasmatic | ATP [cytosol] + Cu2+ [cytosol] + H2O [cytosol] -> ADP [cytosol] + Cu2+ [periplasm] + H+ [cytosol] + phosphate [cytosol] | several | - | - | -
cerivastatin-M1-glucuronide diffusion extracellular to periplasm | cerivastatin-M1-glucuronide [extracellular space] <-> cerivastatin-M1-glucuronide [periplasm] | several | - | - | -